A KEGG organism pathway
Organism: Virgibacillus sp. SK37 (Prokaryotes > Bacteria > Bacilli > Virgibacillus)
The steps and any description are KEGG's general ones. This genome's genes are matched to them by orthology.

## Reactions
* L-Tyrosine <=> 3-(4-Hydroxyphenyl)pyruvate. L-Tyrosine + 2-Oxoglutarate <=> 3-(4-Hydroxyphenyl)pyruvate + L-Glutamate (R00734, EC 2.6.1.1, 2.6.1.9). Catalysed by aspartate aminotransferase: X953_11020; histidinol-phosphate aminotransferase: X953_10895, X953_02605.
* Prephenate => 3-(4-Hydroxyphenyl)pyruvate. Prephenate + NAD+ <=> 3-(4-Hydroxyphenyl)pyruvate + CO2 + NADH + H+ (R01728, EC 1.3.1.12). Catalysed by prephenate dehydrogenase: X953_10900.

Name of this pathway: Novobiocin biosynthesis - Virgibacillus sp. SK37
KEGG pathway vir00401
Class: Metabolism > Biosynthesis of other secondary metabolites
